# Cardiolipin Biosynthesis CL(i-14:0/19:0/20:0/i-21:0) (PW333875)

Organism: Mus musculus
Category: Metabolic
Propagated by homology from PW247426

## Summary
Cardiolipin (CL) is an important component of the inner mitochondrial membrane where it constitutes about 20% of the total lipid composition. It is essential for the optimal function of numerous enzymes that are involved in mitochondrial energy metabolism (Wikipedia). Cardiolipin biosynthesis occurs mainly in the mitochondria, but there also exists an alternative synthesis route for CDP-diacylglycerol that takes place in the endoplasmic reticulum. This second route may supplement this pathway. All membrane-localized enzymes are coloured dark green in the image. First, dihydroxyacetone phosphate (or glycerone phosphate) from glycolysis is used by the cytosolic enzyme glycerol-3-phosphate dehydrogenase [NAD(+)] to synthesize sn-glycerol 3-phosphate. Second, the mitochondrial outer membrane enzyme glycerol-3-phosphate acyltransferase esterifies an acyl-group to the sn-1 position of sn-glycerol 3-phosphate to form 1-acyl-sn-glycerol 3-phosphate (lysophosphatidic acid or LPA). Third, the enzyme 1-acyl-sn-glycerol-3-phosphate acyltransferase converts LPA into phosphatidic acid (PA or 1,2-diacyl-sn-glycerol 3-phosphate) by esterifying an acyl-group to the sn-2 position of the glycerol backbone. PA is then transferred to the inner mitochondrial membrane to continue cardiolipin synthesis. Fourth, magnesium-dependent phosphatidate cytidylyltransferase catalyzes the conversion of PA into CDP-diacylglycerol. Fifth, CDP-diacylglycerol--glycerol-3-phosphate 3-phosphatidyltransferase synthesizes phosphatidylglycerophosphate (PGP). Sixth, phosphatidylglycerophosphatase and protein-tyrosine phosphatase dephosphorylates PGP to form phosphatidylglycerol (PG). Last, cardiolipin synthase catalyzes the synthesis of cardiolipin by transferring a phosphatidyl group from a second CDP-diacylglycerol to PG. It requires a divalent metal cation cofactor.

## Reactions among these elements
1. Dihydroxyacetone phosphate + NADH => Glycerol 3-phosphate + NAD; catalysed by Glycerol-3-phosphate dehydrogenase [NAD(+)], cytoplasmic (Gpd1)
2. Isotetradecanoyl-CoA + Glycerol 3-phosphate => Coenzyme A + LysoPA(i-14:0/0:0); catalysed by Glycerol-3-phosphate acyltransferase

## Proteins
Glycerol-3-phosphate dehydrogenase [NAD(+)], cytoplasmic (Gpd1, P13707); Glycerol-3-phosphate dehydrogenase [NAD(+)], cytoplasmic (Gpd1, Q5DTS5); 1-Acyl-sn-glycerol-3-phosphate acyltransferase epsilon (Agpat5, Q9D1E8); 1-acyl-sn-glycerol-3-phosphate acyltransferase epsilon (Agpat5, Q8CGN6); Phosphatidate cytidylyltransferase 2 (Cds2, Q99L43); Phosphatidate cytidylyltransferase 2 (Cds2, Q6NSU1); CDP-diacylglycerol--glycerol-3-phosphate 3-phosphatidyltransferase, mitochondrial (Pgs1, Q8BHF7); CDP-diacylglycerol--glycerol-3-phosphate 3-phosphatidyltransferase, mitochondrial (Pgs1, Q8R4R7); Phosphatidylglycerophosphatase and protein-tyrosine phosphatase 1 (Ptpmt1, Q66GT5); Phosphatidylglycerophosphatase and protein-tyrosine phosphatase 1 (Ptpmt1, Q9D622); Glycerol-3-phosphate acyltransferase; Cardiolipin synthase

## Genes in the diagram
Gpam, Crls1

## Metabolites
Coenzyme A; Cytidine monophosphate; Cytidine triphosphate; Dihydroxyacetone phosphate; Glycerol 3-phosphate; Hydrogen Ion; Isotetradecanoyl-CoA; LysoPA(i-14:0/0:0); NAD; NADH; Nonadecanoyl-CoA; PG(16:0/16:0); Phosphate; Pyrophosphate; Water